Cardiolipin Biosynthesis CL(16:0/22:5(4Z,7Z,10Z,13Z,16Z)/22:5(4Z,7Z,10Z,13Z,16Z)/20:4(5Z,8Z,11Z,14Z)) (SMP0092851, PW093872)

Organism: Rattus norvegicus
Category: Metabolic

Summary:
Cardiolipin (CL) is an important component of the inner mitochondrial membrane where it constitutes about 20% of the total lipid composition. It is essential for the optimal function of numerous enzymes that are involved in mitochondrial energy metabolism (Wikipedia). Cardiolipin biosynthesis occurs mainly in the mitochondria, but there also exists an alternative synthesis route for CDP-diacylglycerol that takes place in the endoplasmic reticulum. This second route may supplement this pathway. All membrane-localized enzymes are coloured dark green in the image. First, dihydroxyacetone phosphate (or glycerone phosphate) from glycolysis is used by the cytosolic enzyme glycerol-3-phosphate dehydrogenase [NAD(+)] to synthesize sn-glycerol 3-phosphate. Second, the mitochondrial outer membrane enzyme glycerol-3-phosphate acyltransferase esterifies an acyl-group to the sn-1 position of sn-glycerol 3-phosphate to form 1-acyl-sn-glycerol 3-phosphate (lysophosphatidic acid or LPA). Third, the enzyme 1-acyl-sn-glycerol-3-phosphate acyltransferase converts LPA into phosphatidic acid (PA or 1,2-diacyl-sn-glycerol 3-phosphate) by esterifying an acyl-group to the sn-2 position of the glycerol backbone. PA is then transferred to the inner mitochondrial membrane to continue cardiolipin synthesis. Fourth, magnesium-dependent phosphatidate cytidylyltransferase catalyzes the conversion of PA into CDP-diacylglycerol. Fifth, CDP-diacylglycerol--glycerol-3-phosphate 3-phosphatidyltransferase synthesizes phosphatidylglycerophosphate (PGP). Sixth, phosphatidylglycerophosphatase and protein-tyrosine phosphatase dephosphorylates PGP to form phosphatidylglycerol (PG). Last, cardiolipin synthase catalyzes the synthesis of cardiolipin by transferring a phosphatidyl group from a second CDP-diacylglycerol to PG. It requires a divalent metal cation cofactor.

Reactions and transport:
1. NADH + Dihydroxyacetone phosphate + Hydrogen Ion => NAD + Glycerol 3-phosphate; catalysed by Glycerol-3-phosphate dehydrogenase [NAD(+)], cytoplasmic (Gpd1l)
2. Palmityl-CoA + Glycerol 3-phosphate => Coenzyme A + LPA(16:0/0:0); catalysed by Glycerol-3-phosphate acyltransferase 2, mitochondrial (Gpat2)
3. Osbondoyl-CoA + LPA(16:0/0:0) => Coenzyme A + PA(16:0/22:5(4Z,7Z,10Z,13Z,16Z)); catalysed by 1-acylglycerol-3-phosphate O-acyltransferase 1
4. Transport: PA(16:0/22:5(4Z,7Z,10Z,13Z,16Z)) [Mitochondrial Outer Membrane] => PA(16:0/22:5(4Z,7Z,10Z,13Z,16Z)) [Mitochondrial Inner Membrane]
5. PA(16:0/22:5(4Z,7Z,10Z,13Z,16Z)) + Cytidine triphosphate => CDP-DG(16:0/22:5(4Z,7Z,10Z,13Z,16Z)) + Pyrophosphate; catalysed by Phosphatidate cytidylyltransferase (Cds2); EC 2.7.7.41
6. CDP-DG(16:0/22:5(4Z,7Z,10Z,13Z,16Z)) + Glycerol 3-phosphate => Cytidine monophosphate + PGP(16:0/22:5(4Z,7Z,10Z,13Z,16Z)); catalysed by CDP-diacylglycerol--glycerol-3-phosphate 3-phosphatidyltransferase (Pgs1); EC 2.7.8.5
7. Water + PGP(16:0/22:5(4Z,7Z,10Z,13Z,16Z)) => PG(16:0/22:5(4Z,7Z,10Z,13Z,16Z)) + Phosphate; catalysed by Phosphatidylglycerophosphatase and protein-tyrosine phosphatase 1 (Ptpmt1)
8. CDP-DG(22:5(4Z,7Z,10Z,13Z,16Z)/20:4(5Z,8Z,11Z,14Z)) + PG(16:0/22:5(4Z,7Z,10Z,13Z,16Z)) => Cytidine monophosphate + CL(16:0/22:5(4Z,7Z,10Z,13Z,16Z)/22:5(4Z,7Z,10Z,13Z,16Z)/20:4(5Z,8Z,11Z,14Z)); catalysed by Cardiolipin synthase (CMP-forming) (Crls1)

Linked pathways:
Glycolysis via Dihydroxyacetone phosphate

Proteins:
Phosphatidate cytidylyltransferase (Cds2, G3V8W2); Phosphatidylglycerophosphatase and protein-tyrosine phosphatase 1 (Ptpmt1, G3V7B6); CDP-diacylglycerol--glycerol-3-phosphate 3-phosphatidyltransferase (Pgs1, D4A5W8); Cardiolipin synthase (CMP-forming) (Crls1, Q5U2V5); Glycerol-3-phosphate dehydrogenase [NAD(+)] (Gpd1l, D3ZAP9); Glycerol-3-phosphate acyltransferase 2, mitochondrial (Gpat2, D3ZI76); 1-acylglycerol-3-phosphate O-acyltransferase 1

Metabolites:
CDP-DG(16:0/22:5(4Z,7Z,10Z,13Z,16Z)); CDP-DG(22:5(4Z,7Z,10Z,13Z,16Z)/20:4(5Z,8Z,11Z,14Z)); CL(16:0/22:5(4Z,7Z,10Z,13Z,16Z)/22:5(4Z,7Z,10Z,13Z,16Z)/20:4(5Z,8Z,11Z,14Z)); Coenzyme A; Cytidine monophosphate; Cytidine triphosphate; Dihydroxyacetone phosphate; Glycerol 3-phosphate; Hydrogen Ion; LPA(16:0/0:0); NAD; NADH; Osbondoyl-CoA; PA(16:0/22:5(4Z,7Z,10Z,13Z,16Z)); PG(16:0/22:5(4Z,7Z,10Z,13Z,16Z)); PGP(16:0/22:5(4Z,7Z,10Z,13Z,16Z)); Palmityl-CoA; Phosphate; Pyrophosphate; Water